1896981.0 (lanl/friendlyNets): Reactions with no subsystem (part 2 of 2)
Organism: Clostridium sp. 28_17
208 reactions and 137 genes.

reaction | equation | compartment | EC | gene rule | PMID
rxn12638_c0: methionyl aminopeptidase | gly-pro-L + H2O => L-Proline + Glycine | cytosol | - | OKZ63870.1 or OKZ63190.1 or OKZ61628.1 | -
rxn05248_c0: FACOAL150(anteiso) | fa4 + ATP + CoA => fa4coa + PPi + AMP | cytosol | 6.2.1.3 | OKZ61612.1 or OKZ63992.1 or OKZ62223.1 | -
rxn08792_c0: lactate oxidation | L-Lactate + Ubiquinone-8 => Ubiquinol-8 + Pyruvate | cytosol | 1.1.2.3 | OKZ63359.1 | -
rxn00460_c0: UTP:pyruvate 2-O-phosphotransferase | UTP + Pyruvate => UDP + Phosphoenolpyruvate + H+ | cytosol | 2.7.1.40 | OKZ61609.1 | -
rxn05938_c0: pyruvate ferredoxin oxidoreductase | Reducedferredoxin + CO2 + Acetyl-CoA + H+ <=> Oxidizedferredoxin + CoA + Pyruvate | cytosol | 1.2.7.1 | OKZ63927.1 or OKZ63926.1 or OKZ63928.1 or OKZ63925.1 | -
rxn00411_c0: CTP:pyruvate 2-O-phosphotransferase | Pyruvate + CTP => Phosphoenolpyruvate + H+ + CDP | cytosol | 2.7.1.40 | OKZ61609.1 | -
rxn11274_c0: pyruvate carboxylase | H2O + ATP + CO2 + Pyruvate => ADP + Phosphate + Oxaloacetate + 2 H+ | cytosol | - | - | -
rxn10256_c0: isopentadecanoyl-Diacylglycerol kinase | 1,2-Diisopentadecanoyl-sn-glycerol + ATP <=> 1,2-diisopentadecanoyl-sn-glycerol 3-phosphate + ADP | cytosol | 2.7.1.107 | OKZ62404.1 | -
rxn10223_c0: isopentadecanoyl-phosphatidate cytidylyltransferase | CTP + 1,2-diisopentadecanoyl-sn-glycerol 3-phosphate => PPi + H+ + CDP-1,2-diisopentadecanoylglycerol | cytosol | 2.7.7.41 | OKZ62986.1 | -
rxn10314_c0: anteisopentadecanoyl-lipoteichoic acid synthesis (n=24), linked, N-acetylglucosamine substituted | Anteisopentadecanoyllipoteichoic acid (n=24), linked, unsubstituted + 24 UDP-N-acetylglucosamine <=> Anteisopentadecanoyllipoteichoic acid (n=24), linked, N-acetyl-D-glucosamine + 24 UDP | cytosol | 2.7.8.- | OKZ61978.1 | -
rxn05435_c0: 8-methyl-trans-dec-2-enoyl-ACP:NAD+ oxidoreductase (A-specific) | 8-methyl-trans-dec-2-enoyl-ACP + NADH + H+ => 8-methyl-decanoyl-ACP + NAD | cytosol | 1.3.1.0 | OKZ62477.1 | -
rxn08300_c0: diacylglycerol kinase (n-C18:1) | 1,2-Diacyl-sn-glycerol dioctadec-11-enoyl + ATP <=> 1,2-dioctadec-11-enoyl-sn-glycerol 3-phosphate + ADP | cytosol | 2.7.1.107 | OKZ62404.1 | -
rxn08312_c0: CDP-diacylglycerol synthetase (n-C18:1) | CTP + 1,2-dioctadec-11-enoyl-sn-glycerol 3-phosphate => PPi + H+ + CDP-1,2-dioctadec-11-enoylglycerol | cytosol | 2.7.7.41 | OKZ62986.1 | -
rxn08297_c0: diacylglycerol kinase (n-C16:0) | 1,2-Diacyl-sn-glycerol dihexadecanoyl + ATP => 1,2-dihexadecanoyl-sn-glycerol 3-phosphate + ADP | cytosol | 2.7.1.107 | OKZ62404.1 | -
rxn08309_c0: CDP-diacylglycerol synthetase (n-C16:0) | CTP + 1,2-dihexadecanoyl-sn-glycerol 3-phosphate => PPi + H+ + CDP-1,2-dihexadecanoylglycerol | cytosol | 2.7.7.41 | OKZ62986.1 | -
rxn05450_c0: 14-methyl-trans-pentadec-2-enoyl-ACP:NAD+ oxidoreductase (A-specific) | 14-methyl-trans-pentadec-2-enoyl-ACP + NADH + H+ => 14-methyl-pentadecanoyl-ACP + NAD | cytosol | 1.3.1.0 | OKZ62477.1 | -
rxn05448_c0: 10-methyl-trans-undec-2-enoyl-ACP:NAD+ oxidoreductase (A-specific) | 10-methyl-trans-undec-2-enoyl-ACP + NADH + H+ => 10-methyl-undecanoyl-ACP + NAD | cytosol | 1.3.1.0 | OKZ62477.1 | -
rxn05446_c0: 6-methyl-trans-hept-2-enoyl-ACP:NAD+ oxidoreductase (A-specific) | 6-methyl-trans-hept-2-enoyl-ACP + NADH + H+ => 6-methyl-heptanoyl-ACP + NAD | cytosol | 1.3.1.0 | OKZ62477.1 | -
rxn09562_c0: guanylate kinase (GMP:dATP) | H+ + dATP + GMP <=> GDP + dADP | cytosol | - | OKZ62871.1 | -
rxn05365_c0: 6-methyl-3-hydroxy-octanoyl-ACP hydro-lyase | 6-methyl-3-hydroxy-octanoyl-ACP <=> H2O + 6-methyl-trans-oct-2-enoyl-ACP | cytosol | 4.2.1.0 | OKZ62473.1 | -
rxn05434_c0: 6-methyl-trans-oct-2-enoyl-ACP:NAD+ oxidoreductase (A-specific) | 6-methyl-trans-oct-2-enoyl-ACP + NADH + H+ => 6-methyl-octanoyl-ACP + NAD | cytosol | 1.3.1.0 | OKZ62477.1 | -
rxn13784_c0: RNA transcription | => RNA transcription | cytosol | - | (OKZ62749.1 or OKZ62750.1) and OKZ61954.1 and OKZ61433.1 and OKZ63864.1 and (OKZ62749.1 or OKZ62750.1) and OKZ63197.1 and OKZ61416.1 | -
rxn08893_c0: murein D,D-carboxypeptidase (murein5p4p) (periplasm) | two linked disacharide pentapeptide and tetrapeptide murein units (uncrosslinked, middle of chain) + H2O <=> D-Alanine + two linked disacharide tetrapeptide murein units (uncrosslinked, middle of chain) | cytosol | 3.4.16.4 | OKZ63825.1 or OKZ61542.1 or OKZ63982.1 | -
rxn09359_c0: UDP-N-acetylmuramoyl-L-alanyl-D-gamma-glutamyl-meso-2,6-diaminopimelate-D-alanine L,D-carboxypeptidase | UDP-N-acetylmuramoyl-L-alanyl-D-gamma-glutamyl-meso-2,6-diaminopimelate-D-alanine + H2O <=> UDP-N-acetylmuramoyl-L-alanyl-D-gamma-glutamyl-meso-2-6-diaminopimelate + D-Alanine | cytosol | - | OKZ61620.1 or OKZ61963.1 | -
rxn10191_c0: D-alanine-poly(phosphoribitol) ligase | Prenol-45n teichoic acid + 45 ATP + 45 D-Alanine => Prenol-45n teichoic acid-alanine substituted + 45 PPi + 45 AMP + 90 H+ | cytosol | 6.1.1.13 | OKZ62952.1 | -
rxn08890_c0: murein D,D-carboxypeptidase (murein5px4p) (periplasm) | two disacharide linked murein units, pentapeptide crosslinked tetrapeptide (A2pm->D-ala) (middle of chain) + H2O <=> D-Alanine + two disacharide linked murein units, tetrapeptide corsslinked tetrapeptide (A2pm->D-ala) (middle of chain) | cytosol | 3.4.16.4 | OKZ63825.1 or OKZ61542.1 or OKZ63982.1 | -
rxn10318_c0: stearoyl-lipoteichoic acid synthesis (n=24), unlinked, D-alanine substituted | 24 ATP + 24 D-Alanine + Stearoyllipoteichoic acid (n=24), linked, unsubstituted => 24 PPi + 24 AMP + 48 H+ + Stearoyllipoteichoic acid (n=24), linked, D-alanine substituted | cytosol | - | - | -
rxn08895_c0: murein D,D-endopeptidase (murein4px4p) (periplasm) | two disacharide linked murein units, tetrapeptide corsslinked tetrapeptide (A2pm->D-ala) (middle of chain) + H2O <=> two linked disacharide tetrapeptide murein units (uncrosslinked, middle of chain) | cytosol | - | OKZ63825.1 or OKZ61542.1 or OKZ63982.1 | -
rxn07980_c0: 3-hydroxyacyl-[acyl-carrier-protein] dehydratase (n-C18:1) | (R)-3-hydroxy-cis-vacc-11-enoyl-[acyl-carrier protein] <=> trans-3-cis-11-vacceoyl-[acyl-carrier protein] + H2O | cytosol | 4.2.1.61 | OKZ62473.1 | -
rxn12643_c0: aminopeptidase | Ala-Leu + H2O => L-Leucine + L-Alanine | cytosol | 3.4.13.18 | OKZ63870.1 or OKZ63190.1 or OKZ61628.1 | -
rxn05251_c0: FACOAL170(anteiso) | fa12 + ATP + CoA => fa12coa + PPi + AMP | cytosol | 6.2.1.3 | OKZ61612.1 or OKZ63992.1 or OKZ62223.1 | -
rxn13782_c0: Protein biosynthesis | => Protein biosynthesis | cytosol | - | OKZ62592.1 or OKZ61944.1 or (OKZ62981.1 and OKZ62846.1 and OKZ62121.1 and OKZ63436.1 and OKZ63205.1 and OKZ61946.1 and OKZ62016.1 and OKZ63174.1 and OKZ63875.1 and OKZ62587.1 and OKZ63877.1 and OKZ61843.1 and OKZ61597.1 and OKZ63867.1 and OKZ63419.1 and (OKZ63411.1 or OKZ63394.1) and OKZ62020.1 and OKZ61519.1 and OKZ62017.1 and OKZ62013.1 and OKZ63392.1 and OKZ63418.1 and OKZ61506.1 and OKZ62894.1 and OKZ62870.1 and OKZ63880.1 and OKZ63391.1 and OKZ62719.1 and OKZ62593.1 and OKZ62849.1 and OKZ62015.1 and OKZ63878.1 and OKZ63237.1 and OKZ63873.1 and OKZ62604.1 and OKZ62014.1 and OKZ61969.1 and OKZ61941.1 and OKZ62974.1 and OKZ62019.1 and OKZ63623.1 and OKZ63389.1 and OKZ63881.1 and OKZ62608.1 and OKZ61945.1 and OKZ63876.1 and OKZ63385.1 and OKZ63883.1 and OKZ63438.1 and OKZ63868.1 and OKZ62577.1 and OKZ61811.1 and OKZ61514.1 and OKZ63874.1 and OKZ63882.1 and OKZ63865.1 and OKZ62958.1 and OKZ61512.1 and OKZ62578.1 and OKZ63866.1 and OKZ62018.1 and OKZ62962.1 and OKZ63884.1 and OKZ63879.1) or OKZ61947.1 | -
rxn08073_c0: N-Acetyl-D-glucosamine(anhydrous)N-Acetylmuramyl-tripeptide amidase | N-Acetyl-D-glucosamine(anhydrous)N-Acetylmuramyl-tripeptide + H2O <=> L-alanine-D-glutamate-meso-2,6-diaminoheptanedioate + N-Acetyl-D-glucosamine(anhydrous)N-Acetylmuramic acid | cytosol | - | OKZ63838.1 | -
rxn08123_c0: anhydrous-N-Acetylmuramyl-tripeptide amidase | 1,6-anhydrous-N-Acetylmuramyl-tripeptide + H2O <=> 1,6-anhydrous-N-Acetylmuramate + L-alanine-D-glutamate-meso-2,6-diaminoheptanedioate | cytosol | - | OKZ63838.1 | -
rxn08124_c0: anhydrous-N-Acetylmuramyl-tetrapeptide amidase | 1,6-anhydrous-N-Acetylmuramyl-tetrapeptide + H2O <=> L-alanine-D-glutamate-meso-2,6-diaminoheptanedioate-D-alanine + 1,6-anhydrous-N-Acetylmuramate | cytosol | - | OKZ63838.1 | -
rxn08076_c0: N-Acetyl-D-glucosamine(anhydrous)N-Acetylmuramyl-tetrapeptide amidase | N-Acetyl-D-glucosamine(anhydrous)N-Acetylmuramyl-tetrapeptide + H2O <=> L-alanine-D-glutamate-meso-2,6-diaminoheptanedioate-D-alanine + N-Acetyl-D-glucosamine(anhydrous)N-Acetylmuramic acid | cytosol | - | OKZ63838.1 | -
rxn10258_c0: isohexadecanoyl-Diacylglycerol kinase | 1,2-Diisohexadecanoyl-sn-glycerol + ATP => ADP + 1,2-diisohexadecanoyl-sn-glycerol 3-phosphate | cytosol | 2.7.1.107 | OKZ62404.1 | -
rxn10225_c0: isohexadecanoyl-phosphatidate cytidylyltransferase | CTP + 1,2-diisohexadecanoyl-sn-glycerol 3-phosphate => CDP-1,2-diisohexadecanoylglycerol + PPi + H+ | cytosol | 2.7.7.41 | OKZ62986.1 | -
rxn08847_c0: Lysophospholipase L2 (2-acylglycerophosphoglycerol, n-C14:1) | 2-Acyl-sn-glycero-3-phosphoglycerol tetradec-7-enoyl + H2O => H+ + Glycerophosphoglycerol + tetradecenoate | cytosol | 3.1.1.5 | OKZ63045.1 | -
rxn08299_c0: diacylglycerol kinase (n-C18:0) | 1,2-Diacyl-sn-glycerol dioctadecanoyl + ATP => ADP + 1,2-dioctadecanoyl-sn-glycerol 3-phosphate | cytosol | 2.7.1.107 | OKZ62404.1 | -
rxn08311_c0: CDP-diacylglycerol synthetase (n-C18:0) | 1,2-dioctadecanoyl-sn-glycerol 3-phosphate + CTP => CDP-1,2-dioctadecanoylglycerol + PPi + H+ | cytosol | 2.7.7.41 | OKZ62986.1 | -
rxn08089_c0: 1-octadec-7-enoyl-sn-glycerol 3-phosphate O-acyltransferase (n-C18:1) | Octadecenoyl-ACP + H+ + 1-octadec-11-enoyl-sn-glycerol 3-phosphate => ACP + 1,2-dioctadec-11-enoyl-sn-glycerol 3-phosphate | cytosol | 2.3.1.51 | OKZ63721.1 or OKZ63346.1 | -
rxn05442_c0: 11-methyl-trans-dodec-2-enoyl-ACP:NAD+ oxidoreductase (A-specific) | 11-methyl-trans-dodec-2-enoyl-ACP + NADH + H+ => 11-methyl-dodecanoyl-ACP + NAD | cytosol | 1.3.1.0 | OKZ62477.1 | -
rxn05402_c0: 13-methyl-3-hydroxy-tetra-decanoyl-ACP hydro-lyase | 13-methyl-3-hydroxy-tetra-decanoyl-ACP <=> H2O + 13-methyl-trans-tetra-dec-2-enoyl-ACP | cytosol | 4.2.1.0 | OKZ62473.1 | -
rxn05443_c0: 13-methyl-trans-tetra-dec-2-enoyl-ACP:NAD+ oxidoreductase (A-specific) | 13-methyl-trans-tetra-dec-2-enoyl-ACP + NADH + H+ => 13-methyl-tetra-decanoyl-ACP + NAD | cytosol | 1.3.1.0 | OKZ62477.1 | -
rxn10253_c0: isoheptadecanoyl-Diacylglycerol kinase | 1,2-Diisoheptadecanoyl-sn-glycerol + ATP <=> 1,2-diisoheptadecanoyl-sn-glycerol 3-phosphate + ADP | cytosol | 2.7.1.107 | OKZ62404.1 | -
rxn10220_c0: isoheptadecanoyl-phosphatidate cytidylyltransferase | CTP + 1,2-diisoheptadecanoyl-sn-glycerol 3-phosphate => PPi + H+ + CDP-1,2-diisoheptadecanoylglycerol | cytosol | 2.7.7.41 | OKZ62986.1 | -
rxn07979_c0: 3-hydroxyacyl-[acyl-carrier-protein] dehydratase (n-C18:0) | R-3-Hydroxyoctadecanoyl-acyl-carrierprotein- <=> trans-octadec-2-enoyl-[acyl-carrier protein] + H2O | cytosol | 4.2.1.61 | OKZ62473.1 | -
rxn08396_c0: enoyl-[acyl-carrier-protein] reductase (NADH) (n-C18:0) | NADH + H+ + trans-octadec-2-enoyl-[acyl-carrier protein] <=> Octadecanoyl-ACP + NAD | cytosol | 1.3.1.9 | OKZ62477.1 | -
rxn05460_c0: 3-Oxooctodecanoyl-ACP:malonyl-[acyl-carrier-protein] C-acyltransferase (decarboxylating) | hexadecanoyl-acp + Malonyl-acyl-carrierprotein- => CO2 + ACP + 3-Oxooctodecanoyl-ACP | cytosol | 2.3.1.0 | OKZ62471.1 | -
rxn05461_c0: 3-Hydroxyoctodecanoyl-ACP:NADP+ oxidoreductase | 3-Oxooctodecanoyl-ACP + NADPH + H+ <=> 3-Hydroxyoctodecanoyl-ACP + NADP | cytosol | 1.1.1.0 | OKZ62469.1 | -
rxn05462_c0: trans-Octodec-2-enoyl-ACP hydro-lyase | 3-Hydroxyoctodecanoyl-ACP <=> trans-Octodec-2-enoyl-ACP + H2O | cytosol | 4.2.1.0 | OKZ62473.1 | -
rxn10313_c0: isopentadecanoyl-lipoteichoic acid synthesis (n=24), linked, N-acetylglucosamine substituted | Isopentadecanoyllipoteichoic acid (n=24), linked, unsubstituted + 24 UDP-N-acetylglucosamine <=> Isopentadecanoyllipoteichoic acid (n=24), linked, N-acetyl-D-glucosamine + 24 UDP | cytosol | 2.7.8.- | OKZ61978.1 | -
rxn08793_c0: L-Lactate dehydrogenase (menaquinone) | Menaquinone 8 + L-Lactate => Menaquinol 8 + Pyruvate | cytosol | 1.1.2.3 | OKZ63359.1 | -
rxn10257_c0: anteisopentadecanoyl-Diacylglycerol kinase | 1,2-Dianteisopentadecanoyl-sn-glycerol + ATP <=> ADP + 1,2-dianteisopentadecanoyl-sn-glycerol 3-phosphate | cytosol | 2.7.1.107 | OKZ62404.1 | -
rxn10224_c0: anteisopentadecanoyl-phosphatidate cytidylyltransferase | 1,2-dianteisopentadecanoyl-sn-glycerol 3-phosphate + CTP => PPi + H+ + CDP-1,2-dianteisopentadecanoylglycerol | cytosol | 2.7.7.41 | OKZ62986.1 | -
rxn05394_c0: 9-methyl-3-hydroxy-decanoyl-ACP hydro-lyase | 9-methyl-3-hydroxy-decanoyl-ACP <=> 9-methyl-trans-dec-2-enoyl-ACP + H2O | cytosol | 4.2.1.0 | OKZ62473.1 | -
rxn05441_c0: 9-methyl-trans-dec-2-enoyl-ACP:NAD+ oxidoreductase (A-specific) | NADH + H+ + 9-methyl-trans-dec-2-enoyl-ACP => 9-methyl-decanoyl-ACP + NAD | cytosol | 1.3.1.0 | OKZ62477.1 | -
rxn08840_c0: Lysophospholipase L2 (2-acylglycerophosphoethanolamine, n-C14:1) | 2-Acyl-sn-glycero-3-phosphoethanolamine tetradec-7-enoyl + H2O => H+ + Glycerophosphoethanolamine + tetradecenoate | cytosol | 3.1.1.5 | OKZ63045.1 | -
rxn05436_c0: 10-methyl-trans-dodec-2-enoyl-ACP:NAD+ oxidoreductase (A-specific) | 10-methyl-trans-dodec-2-enoyl-ACP + NADH + H+ => 10-methyl-dodecanoyl-ACP + NAD | cytosol | 1.3.1.0 | OKZ62477.1 | -
rxn05247_c0: FACOAL140(ISO) | fa1 + ATP + CoA => fa1coa + PPi + AMP | cytosol | 6.2.1.3 | OKZ61612.1 or OKZ63992.1 or OKZ62223.1 | -
rxn05445_c0: 4-methyl-trans-pent-2-enoyl-ACP:NAD+ oxidoreductase (A-specific) | 4-methyl-trans-pent-2-enoyl-ACP + NADH + H+ => 4-methyl-pentanoyl-ACP + NAD | cytosol | 1.3.1.0 | OKZ62477.1 | -
rxn05449_c0: 12-methyl-trans-tridec-2-enoyl-ACP:NAD+ oxidoreductase (A-specific) | 12-methyl-trans-tridec-2-enoyl-ACP + NADH + H+ => 12-methyl-tridecanoyl-ACP + NAD | cytosol | 1.3.1.0 | OKZ62477.1 | -
rxn05252_c0: FACOAL170(ISO) | fa11 + ATP + CoA => fa11coa + PPi + AMP | cytosol | 6.2.1.3 | OKZ61612.1 or OKZ63992.1 or OKZ62223.1 | -
rxn08808_c0: Lysophospholipase L1 (2-acylglycerophosphoethanolamine, n-C18:0) (periplasm) | H2O + H+ + L-2-Lysophosphatidylethanolamine => Glycerophosphoethanolamine + ocdca | cytosol | 3.1.1.5 | OKZ63045.1 | -
rxn00558_c0: D-glucose-6-phosphate aldose-ketose-isomerase | D-glucose-6-phosphate <=> D-fructose-6-phosphate | cytosol | 5.3.1.9 | OKZ61611.1 | -
rxn05438_c0: 14-methyl-trans-hexa-dec-2-enoyl-ACP:NAD+ oxidoreductase (A-specific) | 14-methyl-trans-hexa-dec-2-enoyl-ACP + NADH + H+ => 14-methyl-hexa-decanoyl-ACP + NAD | cytosol | 1.3.1.0 | OKZ62477.1 | -
rxn05249_c0: FACOAL150(ISO) | fa3 + ATP + CoA => fa3coa + PPi + AMP | cytosol | 6.2.1.3 | OKZ61612.1 or OKZ63992.1 or OKZ62223.1 | -
rxn10315_c0: isohexadecanoyl-lipoteichoic acid synthesis (n=24), linked, N-acetylglucosamine substituted | Isohexadecanoyllipoteichoic acid (n=24), linked, unsubstituted + 24 UDP-N-acetylglucosamine <=> Isohexadecanoyllipoteichoic acid (n=24), linked, N-acetyl-D-glucosamine + 24 UDP | cytosol | 2.7.8.- | OKZ61978.1 | -
rxn08819_c0: Lysophospholipase L2 (2-acylglycerophosphotidate, n-C14:1) | 2-tetradec-7-enoyl-sn-glycerol 3-phosphate + H2O => 2 H+ + Glycerol-3-phosphate + tetradecenoate | cytosol | 3.1.1.5 | OKZ63045.1 | -
rxn08898_c0: murein D,D-endopeptidase (murein4px4px4p) (periplasm) | three disacharide linked murein units (tetrapeptide crosslinked tetrapeptide (A2pm->D-ala) & tetrapeptide corsslinked tetrapeptide (A2pm->D-ala)) (middle of chain) + H2O <=> three disacharide linked murein units (tetrapeptide crosslinked tetrapeptide (A2pm->D-ala), one uncrosslinked tetrapaptide) (middle of chain) | cytosol | - | OKZ63825.1 or OKZ61542.1 or OKZ63982.1 | -
rxn08294_c0: diacylglycerol kinase (n-C12:0) | 1,2-Diacyl-sn-glycerol didodecanoyl + ATP => ADP + 1,2-didodecanoyl-sn-glycerol 3-phosphate | cytosol | 2.7.1.107 | OKZ62404.1 | -
rxn08306_c0: CDP-diacylglycerol synthetase (n-C12:0) | 1,2-didodecanoyl-sn-glycerol 3-phosphate + CTP => CDP-1,2-didodecanoylglycerol + PPi + H+ | cytosol | 2.7.7.41 | OKZ62986.1 | -
rxn05433_c0: 4-methyl-trans-hex-2-enoyl-ACP:NAD+ oxidoreductase (A-specific) | 4-methyl-trans-hex-2-enoyl-ACP + NADH + H+ => 4-methyl-hexanoyl-ACP + NAD | cytosol | 1.3.1.0 | OKZ62477.1 | -
rxn05447_c0: 8-methyl-trans-non-2-enoyl-ACP:NAD+ oxidoreductase (A-specific) | 8-methyl-trans-non-2-enoyl-ACP + NADH + H+ => 8-methyl-nonanoyl-ACP + NAD | cytosol | 1.3.1.0 | OKZ62477.1 | -
rxn05740_c0: 1,4-alpha-glucan-branching enzyme | Glycogen + Phosphate <=> glycogen(n-1) + Glucose-1-phosphate | cytosol | - | OKZ61605.1 | -
rxn08941_c0: Maltodextrin phosphorylase (maltopentaose) | Maltopentaose + Phosphate <=> Glucose-1-phosphate + Maltotetraose | cytosol | - | OKZ61605.1 | -
rxn08942_c0: Maltodextrin phosphorylase (maltohexaose) | Maltohexaose + Phosphate <=> Glucose-1-phosphate + Maltopentaose | cytosol | - | OKZ61605.1 | -
rxn10052_c0: adenylate kinase (Inorganic triphosphate) | AMP + Triphosphate <=> ADP + PPi | cytosol | - | OKZ63871.1 | -
rxn07977_c0: 3-hydroxyacyl-[acyl-carrier-protein] dehydratase (n-C14:1) | (R)-3-hydroxy-cis-myristol-7-eoyl-[acyl-carrier protein] <=> trans-3-cis-7-myristoleoyl-[acyl-carrier protein] + H2O | cytosol | 4.2.1.61 | OKZ62473.1 | -
rxn10308_c0: myristoyl-lipoteichoic acid synthesis (n=24), linked, N-acetylglucosamine substituted | Myristoyllipoteichoic acid (n=24), linked, unsubstituted + 24 UDP-N-acetylglucosamine <=> Myristoyllipoteichoic acid (n=24), linked, N-acetyl-D-glucosamine + 24 UDP | cytosol | 2.7.8.- | OKZ61978.1 | -
rxn10255_c0: isotetradecanoyl-Diacylglycerol kinase | 1,2-Diisotetradecanoyl-sn-glycerol + ATP <=> ADP + 1,2-diisotetradecanoyl-sn-glycerol 3-phosphate | cytosol | 2.7.1.107 | OKZ62404.1 | -
rxn10222_c0: isotetradecanoyl-phosphatidate cytidylyltransferase | 1,2-diisotetradecanoyl-sn-glycerol 3-phosphate + CTP => CDP-1,2-diisotetradecanoylglycerol + PPi + H+ | cytosol | 2.7.7.41 | OKZ62986.1 | -
rxn10312_c0: isotetradecanoyl-lipoteichoic acid synthesis (n=24), linked, N-acetylglucosamine substituted | Isotetradecanoyllipoteichoic acid (n=24), linked, unsubstituted + 24 UDP-N-acetylglucosamine <=> Isotetradecanoyllipoteichoic acid (n=24), linked, N-acetyl-D-glucosamine + 24 UDP | cytosol | 2.7.8.- | OKZ61978.1 | -
rxn05439_c0: 5-methyl-trans-hex-2-enoyl-ACP:NAD+ oxidoreductase (A-specific) | 5-methyl-trans-hex-2-enoyl-ACP + NADH + H+ => 5-methyl-hexanoyl-ACP + NAD | cytosol | 1.3.1.0 | OKZ62477.1 | -
rxn08295_c0: diacylglycerol kinase (n-C14:0) | 1,2-Diacyl-sn-glycerol ditetradecanoyl + ATP => ADP + 1,2-ditetradecanoyl-sn-glycerol 3-phosphate | cytosol | 2.7.1.107 | OKZ62404.1 | -
rxn08298_c0: diacylglycerol kinase (n-C16:1) | 1,2-Diacyl-sn-glycerol dihexadec-9-enoyl + ATP => ADP + 1,2-dihexadec-9-enoyl-sn-glycerol 3-phosphate | cytosol | 2.7.1.107 | OKZ62404.1 | -
rxn08310_c0: CDP-diacylglycerol synthetase (n-C16:1) | 1,2-dihexadec-9-enoyl-sn-glycerol 3-phosphate + CTP => CDP-1,2-dihexadec-9-enoylglycerol + PPi + H+ | cytosol | 2.7.7.41 | OKZ62986.1 | -
rxn04132_c0: rxn04132 | 5-Hydroxyisourate + H2O => CO2 + H+ + (R)-Allantoin | cytosol | - | - | -
rxn04133_c0: rxn04133 | H2O + 5-Hydroxyisourate => Allantoin + CO2 + H+ | cytosol | - | - | -
rxn23589_c0: RXN-13329 | Glyoxalate + NH3 => Iminoglycine + H2O | cytosol | - | - | -
rxn12008_c0: rxn12008 | all-trans-Heptaprenyl diphosphate + Isopentenyldiphosphate => Farnesylfarnesylgeraniol + PPi + H+ | cytosol | 2.5.1.- | - | -
rxn02898_c0: O-Succinylbenzoyl-CoA 1,4-dihydroxy-2-naphthoate-lyase | Succinylbenzoyl-CoA => CoA + 1-4-Dihydroxy-2-naphthoate | cytosol | 4.1.3.36 | - | -
rxn10197_c0: TECA4S | 30 UDP-N-acetyl-D-galactosamine + H2O + 30 UDP-glucose => 30 UDP + 30 H+ + 30 UMP + tcam | cytosol | - | - | -
rxn12868_c0: Biotin synthase | H2S + Dethiobiotin + H2O + ATP + 2 NAD => 2 NADH + PPi + AMP + 3 H+ + BIOT | cytosol | - | - | -
rxn10282_c0: stearoyl-UDP-glucosyltransferase (monoglucosyl) | UDP-glucose + 1,2-Diacyl-sn-glycerol dioctadecanoyl => Monoglucosyl-1,2 distearoylglycerol + UDP | cytosol | - | - | -
rxn10273_c0: stearoyl-UDP-glucosyltransferase (diglucosyl) | UDP-glucose + Monoglucosyl-1,2 distearoylglycerol => UDP + Diglucosyl-1,2 distearoylglycerol | cytosol | - | - | -
rxn10291_c0: stearoyl-lipoteichoic acid synthesis (n=24), linked, unsubstituted | 24 CDPglycerol + Diglucosyl-1,2 distearoylglycerol => 24 CMP + 24 H+ + Stearoyllipoteichoic acid (n=24), linked, unsubstituted | cytosol | 2.7.8.12 | - | -
rxn10309_c0: stearoyl-lipoteichoic acid synthesis (n=24), linked, N-acetylglucosamine substituted | Stearoyllipoteichoic acid (n=24), linked, unsubstituted + 24 UDP-N-acetylglucosamine <=> Stearoyllipoteichoic acid (n=24), linked, N-acetyl-D-glucosamine + 24 UDP | cytosol | 2.7.8.- | OKZ61978.1 | -
rxn10300_c0: stearoyl-lipoteichoic acid synthesis (n=24), linked, glucose substituted | 24 UDP-glucose + Stearoyllipoteichoic acid (n=24), linked, unsubstituted => 24 UDP + Stearoyllipoteichoic acid (n=24), linked, glucose substituted | cytosol | 2.4.1.52 | - | -
rxn08528_c0: fumarate reductase | Fumarate + 2-Demethylmenaquinol 8 => Succinate + 2-Demethylmenaquinone 8 | cytosol | 1.3.99.1 | - | -
rxn00137_c0: Adenosine 3',5'-bisphosphate 3'-phosphohydrolase | H2O + Adenosine 3-5-bisphosphate => Phosphate + AMP | cytosol | 3.1.3.7 | - | -
rxn10192_c0: CDP-glycerol:poly(glycerophosphate) glycerophosphotransferase | 45 CDPglycerol + N-Acetyl-beta-D-mannosaminyl-1,4-N-acetyl-D- glucosaminyldiphosphoundecaprenol => 45 CMP + 45 H+ + Prenol-45n teichoic acid | cytosol | 2.7.8.12 | - | -
rxn10193_c0: Poly(glycerol-phosphate) alpha-glucosyltransferase | 45 UDP-glucose + Prenol-45n teichoic acid => 45 UDP + Prenol-45n teichoic acid-glucose substituted | cytosol | 2.4.1.52 | - | -
rxn11285_c0: uridine phosphorylase | Phosphate + Deoxyuridine => Uracil + Ribose 1-phosphate | cytosol | - | - | -
rxn30917_c0: RXN-7678 | NADP + Chlorophyll b => NADPH + O2 + 7(1)-Hydroxychlorophyll a | cytosol | - | - | -
rxn06672_c0: biotin-carboxyl-carrier-protein:carbon-dioxide ligase (ADP-forming) | H2CO3 + Holo-[carboxylase] + ATP => Carboxybiotin-carboxyl-carrier protein + ADP + Phosphate + H+ | cytosol | 6.3.4.14 | OKZ62472.1 and OKZ62466.1 and OKZ62474.1 | -
rxn06673_c0: Acetyl-CoA:carbon-dioxide ligase (ADP-forming) | Acetyl-CoA + Carboxybiotin-carboxyl-carrier protein => Malonyl-CoA + Holo-[carboxylase] | cytosol | 6.4.1.2 | OKZ62476.1 and OKZ62475.1 | -